Cardiolipin Biosynthesis CL(8:0/13:0/18:0/i-22:0) (SMP0227658)

Organism: Homo sapiens
Category: Metabolite Pathway / Metabolic

Description:
Cardiolipin (CL) is an important component of the inner mitochondrial membrane where it constitutes about 20% of the total lipid composition. It is essential for the optimal function of numerous enzymes that are involved in mitochondrial energy metabolism (Wikipedia). Cardiolipin biosynthesis occurs mainly in the mitochondria, but there also exists an alternative synthesis route for CDP-diacylglycerol that takes place in the endoplasmic reticulum. This second route may supplement this pathway. All membrane-localized enzymes are coloured dark green in the image. First, dihydroxyacetone phosphate (or glycerone phosphate) from glycolysis is used by the cytosolic enzyme glycerol-3-phosphate dehydrogenase [NAD(+)] to synthesize sn-glycerol 3-phosphate. Second, the mitochondrial outer membrane enzyme glycerol-3-phosphate acyltransferase esterifies an acyl-group to the sn-1 position of sn-glycerol 3-phosphate to form 1-acyl-sn-glycerol 3-phosphate (lysophosphatidic acid or LPA). Third, the enzyme 1-acyl-sn-glycerol-3-phosphate acyltransferase converts LPA into phosphatidic acid (PA or 1,2-diacyl-sn-glycerol 3-phosphate) by esterifying an acyl-group to the sn-2 position of the glycerol backbone. PA is then transferred to the inner mitochondrial membrane to continue cardiolipin synthesis. Fourth, magnesium-dependent phosphatidate cytidylyltransferase catalyzes the conversion of PA into CDP-diacylglycerol. Fifth, CDP-diacylglycerol--glycerol-3-phosphate 3-phosphatidyltransferase synthesizes phosphatidylglycerophosphate (PGP). Sixth, phosphatidylglycerophosphatase and protein-tyrosine phosphatase dephosphorylates PGP to form phosphatidylglycerol (PG). Last, cardiolipin synthase catalyzes the synthesis of cardiolipin by transferring a phosphatidyl group from a second CDP-diacylglycerol to PG. It requires a divalent metal cation cofactor.

References:
PMID 16678169, PMID 21173190, PMID 22409430, PMID 16460752, PMID 24549054, PMID 7772607, PMID 14702039, PMID 17974005